AGORA2 Moraxella catarrhalis 12P80B1: Peptide metabolism
Organism: Moraxella catarrhalis 12P80B1
18 reactions and 4 genes.
Reactions are grouped by the subsystem they have in other AGORA2 strains.

1. Hydrolysis of L-alanyl-L-aspartate (ALAASP1c), EC 3.4.11.23
   L-alanyl-L-aspartate + H2O <-> L-alanine + L-aspartate  (cytoplasm)
   Genes: E9O_06091 or E9O_00165 or E9O_04244 or E9O_01281

2. Hydrolysis of L-alanyl-L-glutamine (ALAGLN1c), EC 3.4.11.23
   L-alanyl-L-glutamine + H2O <-> L-alanine + L-glutamine  (cytoplasm)
   Genes: E9O_06091 or E9O_00165 or E9O_04244 or E9O_01281

3. Hydrolysis of L-alanyl-L-glutamate (ALAGLU1c), EC 3.4.11.23
   L-alanyl-L-glutamate + H2O <-> L-alanine + L-glutamate  (cytoplasm)
   Genes: E9O_06091 or E9O_00165 or E9O_04244 or E9O_01281

4. Hydrolysis of L-alanylglycine (ALAGLY1c), EC 3.4.11.23
   L-alanylglycine + H2O <-> L-alanine + Glycine  (cytoplasm)
   Genes: E9O_06091 or E9O_00165 or E9O_04244 or E9O_01281

5. Hydrolysis of L-alanyl-L-histidine (ALAHIS1c), EC 3.4.11.23
   L-alanyl-L-histidine + H2O <-> L-alanine + L-histidine  (cytoplasm)
   Genes: E9O_06091 or E9O_00165 or E9O_04244 or E9O_01281

6. Hydrolysis of L-alanyl-L-leucine (ALALEU1c), EC 3.4.11.23
   L-alanyl-L-leucine + H2O <-> L-alanine + L-leucine  (cytoplasm)
   Genes: E9O_06091 or E9O_00165 or E9O_04244 or E9O_01281

7. Hydrolysis of L-alanyl-L-threonine (ALATHR1c), EC 3.4.11.23
   L-alanyl-L-threonine + H2O <-> L-alanine + L-threonine  (cytoplasm)
   Genes: E9O_06091 or E9O_00165 or E9O_04244 or E9O_01281

8. Hydrolysis of L-methionyl-L-alanine (METALA1c), EC 3.4.11.23
   H2O + L-methionyl-L-alanine <-> L-alanine + L-methionine  (cytoplasm)
   Genes: E9O_06091 or E9O_00165 or E9O_04244 or E9O_01281

9. Hydrolysis of Glycyl-L-methionine (GLYMET1c), EC 3.4.11.23
   Glycyl-L-methionine + H2O <-> Glycine + L-methionine  (cytoplasm)
   Genes: E9O_06091 or E9O_00165 or E9O_04244 or E9O_01281

10. Hydrolysis of Glycyl-L-asparagine (GLYASN1c), EC 3.4.11.23
   Glycyl-L-asparagine + H2O <-> L-asparagine + Glycine  (cytoplasm)
   Genes: E9O_06091 or E9O_00165 or E9O_04244 or E9O_01281

11. Hydrolysis of Glycyl-L-aspartate (GLYASP1c), EC 3.4.11.23
   Glycyl-L-aspartate + H2O <-> L-aspartate + Glycine  (cytoplasm)
   Genes: E9O_06091 or E9O_00165 or E9O_04244 or E9O_01281

12. Hydrolysis of Glycyl-L-glutamine (GLYGLN1c), EC 3.4.11.23
   Glycyl-L-glutamine + H2O <-> L-glutamine + Glycine  (cytoplasm)
   Genes: E9O_06091 or E9O_00165 or E9O_04244 or E9O_01281

13. Hydrolysis of Glycyl-L-glutamate (GLYGLU1c), EC 3.4.11.23
   Glycyl-L-glutamate + H2O <-> L-glutamate + Glycine  (cytoplasm)
   Genes: E9O_06091 or E9O_00165 or E9O_04244 or E9O_01281

14. Hydrolysis of Glycylleucine (GLYLEUHYDROc), EC 3.4.11.2
   Glycylleucine + H2O <-> Glycine + L-leucine  (cytoplasm)
   Genes: E9O_06091 or E9O_00165 or E9O_04244 or E9O_01281

15. Hydrolysis of Glycylphenylalanine (GLYPHEHYc), EC 3.4.11.2
   Glycylphenylalanine + H2O <-> Glycine + L-phenylalanine  (cytoplasm)
   Genes: E9O_06091 or E9O_00165 or E9O_04244 or E9O_01281

16. Hydrolysis of Prolylglycine (GLYPROPRO1c), EC 3.4.13.18
   Glycylproline + H2O <-> Glycine + L-proline  (cytoplasm)
   Genes: E9O_06091 or E9O_00165 or E9O_04244 or E9O_01281

17. Hydrolysis of Glycyl-L-tyrosine (GLYTYR1c), EC 3.4.11.23
   Glycyl-L-tyrosine + H2O <-> Glycine + L-tyrosine  (cytoplasm)
   Genes: E9O_06091 or E9O_00165 or E9O_04244 or E9O_01281

18. Gly-Cys aminopeptidase (AMPTASEGC)
   Gly-Cys + H2O -> L-cysteine + Glycine  (cytoplasm)
   Genes: E9O_06091 or E9O_00165 or E9O_04244 or E9O_01281